EMBL GEMs Mycobacterium rhodesiae JS60: Redox Metabolism
Organism: Mycobacterium rhodesiae JS60
8 reactions and 12 genes.
The model file names no subsystems; reactions are grouped by the subsystem or pathway that their identifiers have in BiGG, VMH, KEGG or MetaCyc, so a group may be only a fragment of its pathway.

1. BMNMSHS
   Mycothiol (reduced) + Bimane => 2 H+ + Bimane conjugated mycothiol (mtb)  (cytosol)

2. Cys-1D-myo-inositol 2-deoxy-D-glucopyranoside synthase
   ATP + L-Cysteine + 1D-myo-inositol 2-deoxy-D-glucopyranoside => AMP + 2 H+ + Diphosphate + Cys-1D-myo-inositol 2-deoxy-D-glucopyranoside  (cytosol)
   Genes: WP_005144434.1

3. CYTBD2
   2 H+ [cytosol] + Menaquinol 8 [cytosol] + 0.5 O2 [cytosol] => H2O [cytosol] + Menaquinone 8 [cytosol] + 2 H+ [extracellular space]
   Genes: WP_005149003.1 and WP_005149004.1 and WP_005149005.1 and WP_005149006.1

4. Formyl coa hydrolase, EC 3.1.2.10
   Formyl-CoA + H2O => CoA + Formate + H+  (cytosol)
   Genes: WP_005146005.1

5. MYCTR
   NADP+ + 2 Mycothiol (reduced) <=> H+ + NADPH + Mycothiol (oxidized - dimer)  (cytosol)
   Genes: WP_036425411.1

6. MYCTR2
   Oxidized glutathione + 2 Mycothiol (reduced) <=> 2 Reduced glutathione + Mycothiol (oxidized - dimer)  (cytosol)
   Genes: WP_036425411.1

7. Peroxidase (multiple substrates), EC 1.11.1.7
   Hydrogen peroxide + Methanol => Formaldehyde + 2 H2O  (cytosol)
   Genes: WP_005148139.1

8. Aldehyde dehydrogenase  formaldehyde  NAD, EC 1.2.1.46
   Formaldehyde + H2O + NAD+ => Formate + 2 H+ + NADH  (cytosol)
   Genes: WP_005140793.1 or WP_005141597.1 or WP_005142660.1 or WP_005144715.1

Genes: WP_005140793.1, WP_005141597.1, WP_005142660.1, WP_005144715.1, WP_005144434.1, WP_005149003.1, WP_005149004.1, WP_005149005.1, WP_005149006.1, WP_005146005.1, WP_036425411.1, WP_005148139.1